Pentose phosphate pathway in Listeria monocytogenes serotype 1/2a str. 02-5993
Subsystem of 1196180.3 (emmamglass/PATHGENN), a genome-scale metabolic model of Listeria monocytogenes serotype 1/2a str. 02-5993. It holds 19 reactions and 48 genes.
The model file names no subsystems; reactions are grouped by the subsystem or pathway that their identifiers have in BiGG, VMH, KEGG or MetaCyc, so a group may be only a fragment of its pathway.
Gene identifiers with a prefix, such as lmr:LMR479A_2079, appear to be sequence matches in KEGG and can belong to other species.

reaction | equation | compartment | EC | gene rule | PMID
rxn03884_c: 2-Dehydro-3-Deoxy-D-Gluconate-6-Phosphate D-Glyceraldehyde-3-Phosphate-Lyase | 2-Keto-3-deoxy-6-phosphogluconate <-> Pyruvate + Glyceraldehyde3-phosphate | cytosol | 4.1.2.-, 4.1.2.14 | lmr:LMR479A_2079 or lsg:lse_2550 | -
rxn33318_c: Transaldolase | Glyceraldehyde3-phosphate + Sedoheptulose7-phosphate <-> D-Erythrose4-phosphate + D-fructose-6-phosphate | cytosol | 2.2.1.2 | aoe:Clos_2596 or lmo:lmo2743 or lmo:lmo0343 or carn:FPV25_01390 | -
rxn27536_c: D-Fructose 6-phosphate:D-glyceraldehyde-3-phosphate glycolaldehyde transferase | D-Xylulose5-phosphate + D-Erythrose4-phosphate <-> Glyceraldehyde3-phosphate + 6-O-phosphonato-beta-D-fructofuranose | cytosol | 2.2.1.1 | apv:Apar_0129 or lmn:LM5578_1443 or lmn:LM5578_1114 or lmo:lmo2660 or lmo:lmo1033 or lmn:LM5578_0377 | -
rxn34273_c: Transketolase | alpha-D-Ribose 5-phosphate + D-Xylulose5-phosphate <-> Glyceraldehyde3-phosphate + Sedoheptulose7-phosphate | cytosol | 2.2.1.1 | apv:Apar_0129 or lmn:LM5578_1443 or lmn:LM5578_1114 or lmo:lmo2660 or lmo:lmo1033 or lmn:LM5578_0377 | -
rxn00784_c: 2-Deoxy-D-Ribose-5-Phosphate Acetaldehyde-Lyase (D-Glyceraldehyde-3-Phosphate-Forming) | deoxyribose-5-phosphate <-> Acetaldehyde + Glyceraldehyde3-phosphate | cytosol | 4.1.2.4 | lmn:LM5578_2197 | -
rxn16622_c: D-Arabino-Hex-3-Ulose-6-Phosphate Isomerase | D-arabino-6-Phospho-hex-3-ulose <-> 6-O-phosphonato-beta-D-fructofuranose | cytosol | 5.3.1.27 | jeo:JMA_08730 or ciu:G4D55_20120 | -
rxn33469_c: Ribokinase | D-Ribose + ATP <-> ribose-5-phosphate + ADP + H+ | cytosol | 2.7.1.15 | pmai:CF386_10705 or mbj:KQ51_01759 or sera:Ser39006_001455 or pvl:AOB99_08105 | -
rxn38273_c: 5-phosphoribose pyrophosphorylase | ATP + ribose-5-phosphate <-> AMP + H+ + PRPP | cytosol | 2.7.6.1 | lmo:lmo0199 or lmo:lmo0509 | -
rxn38284_c: 5-phosphoribose isomerase | ribose-5-phosphate <-> D-Ribulose5-phosphate | cytosol | 5.3.1.6 | twi:Thewi_0157 or lmo:lmo0345 or lmn:LM5578_1057 or lmn:LM5578_0521 or lmo:lmo2662 or lmn:LM5578_0816 or lmom:IJ09_11365 | -
rxn28146_c: Erythrose-4-Phosphate Epimerase | D-Ribulose5-phosphate <-> D-Xylulose5-phosphate | cytosol | 5.1.3.1 | lmn:LM5578_0522 or lmn:LM5578_0528 or cml:BN424_1535 or lmo:lmo2661 or lmn:LM5578_2020 or lmo:lmo0735 or lmn:LM5578_0201 | -
rxn38009_c: Phosphogluconate Dehydrogenase (Decarboxylating) | NADP + 6-Phospho-D-gluconate <-> NADPH + CO2 + D-Ribulose5-phosphate | cytosol | 1.1.1.351, 1.1.1.44 | mkr:MKOR_00050 or snu:SPNA45_01674 or lmo:lmo1376 | -
rxn34262_c: Phosphoglucomutase | Ribose 1-phosphate <-> alpha-D-Ribose 5-phosphate | cytosol | 5.4.2.2, 5.4.2.7 | salx:SALLE_v1c03860 or lmo:lmo1954 or lmn:LM5578_2670 | -
rxn01986_c: 2-Deoxy-D-ribose 1-phosphate 1,5-phosphomutase | deoxyribose-1-phosphate <-> deoxyribose-5-phosphate | cytosol | 5.4.2.7 | lmo:lmo1954 | -
rxn01987_c: Deoxyribokinase | deoxyribose-5-phosphate + ADP + H+ <-> Thyminose + ATP | cytosol | 2.7.1.15 | pmai:CF386_10705 or mbj:KQ51_01759 or sera:Ser39006_001455 or pvl:AOB99_08105 | -
rxn27876_c: ATP:(R)-glycerate 2-phosphotransferase | ATP + Glycerate <-> ADP + H+ + 2-Phospho-D-glycerate | cytosol | 2.7.1.-, 2.7.1.165, 2.7.1.31 | lmn:LM5578_0025 or caer:CSV91_07250 or lmn:LM5578_0123 | -
rxn38115_c: 6-phosphoglucose dehydrogenase | NADP + beta-D-Glucose 6-phosphate <-> NADPH + H+ + 6-phospho-D-glucono-1-5-lactone | cytosol | 1.1.1.49 | lmn:LM5578_2179 | -
rxn19018_c: 6-Phosphogluconolactonase | 6-phospho-D-glucono-1-5-lactone + H2O <-> 6-Phospho-D-gluconate + H+ | cytosol | 3.1.1.31 | lmn:LM5578_0586 | -
rxn34226_c: Gluconokinase | GLCN + ATP <-> ADP + H+ + 6-Phospho-D-gluconate | cytosol | 2.7.1.12 | lmo:lmo2712 | -
rxn15220_c: ATP:2-dehydro-3-deoxy-D-gluconate 6-phosphotransferase | 2-keto-3-deoxygluconate + ATP <-> 2-Dehydro-3-deoxy-D-galactonate 6-phosphate + ADP + H+ | cytosol | 2.7.1.45 | sulz:C1J03_17390 | -

Genes: aoe:Clos_2596, lmo:lmo2743, lmo:lmo0343, carn:FPV25_01390, lmn:LM5578_0522, lmn:LM5578_0528, cml:BN424_1535, lmo:lmo2661, lmn:LM5578_2020, lmo:lmo0735, lmn:LM5578_0201, lmr:LMR479A_2079, lsg:lse_2550, pmai:CF386_10705, mbj:KQ51_01759, sera:Ser39006_001455, pvl:AOB99_08105, apv:Apar_0129, lmn:LM5578_1443, lmn:LM5578_1114, lmo:lmo2660, lmo:lmo1033, lmn:LM5578_0377, lmo:lmo0199, lmo:lmo0509, jeo:JMA_08730, ciu:G4D55_20120, lmn:LM5578_0586, salx:SALLE_v1c03860, lmo:lmo1954, lmn:LM5578_2670, twi:Thewi_0157, lmo:lmo0345, lmn:LM5578_1057, lmn:LM5578_0521, lmo:lmo2662, lmn:LM5578_0816, lmom:IJ09_11365, mkr:MKOR_00050, snu:SPNA45_01674, lmo:lmo1376, lmn:LM5578_0025, caer:CSV91_07250, lmn:LM5578_0123, lmn:LM5578_2197, lmn:LM5578_2179, lmo:lmo2712, sulz:C1J03_17390